Lactobacillus plantarum strain A6 (Tjmoutinho/Lactobacillus): Glyoxylate and dicarboxylate metabolism
Organism: Lactiplantibacillus plantarum
8 reactions and 7 genes.
The model file names no subsystems; reactions are grouped by the subsystem or pathway that their identifiers have in BiGG, VMH, KEGG or MetaCyc, so a group may be only a fragment of its pathway.

- NAD + Glycerate ⇌ NADH + H+ + Tartronate semialdehyde in the cytosol. (R)-Glycerate:NAD+ oxidoreductase (EC 1.1.1.60), encoded by 1590_._547_._peg_._2337 or 1590_._547_._peg_._2337.
- NADP + Glycerate ⇌ NADPH + H+ + Tartronate semialdehyde in the cytosol. (R)-Glycerate:NADP+ oxidoreductase (EC 1.1.1.60), encoded by 1590_._547_._peg_._2337 or 1590_._547_._peg_._2337.
- Tartrate → H2O + Oxaloacetate in the cytosol. (R,R)-tartrate hydro-lyase (oxaloacetate-forming) (EC 4.2.1.32), encoded by 1590_._547_._peg_._995 or 1590_._547_._peg_._996.
- NADP + Glycolate ⇌ NADPH + Glyoxalate + H+ in the cytosol. Glycolate:NADP+ oxidoreductase (EC 1.1.1.26, 1.1.1.79), encoded by 1590_._547_._peg_._733 and 1590_._547_._peg_._733.
- NAD + Glycolate ⇌ NADH + Glyoxalate + H+ in the cytosol. Glycolate:NAD+ oxidoreductase (EC 1.1.1.26, 1.1.1.29, 1.1.99.14), encoded by (1590_._547_._peg_._733 and 1590_._547_._peg_._733) or 1590_._547_._peg_._733.
- 4-Hydroxy-2-oxoglutarate ⇌ Pyruvate + Glyoxalate in the cytosol. 4-hydroxy-2-oxoglutarate glyoxylate-lyase (pyruvate-forming) (EC 4.1.3.16, 4.1.3.42), encoded by (1590_._547_._peg_._655 and 1590_._547_._peg_._655) or 1590_._547_._peg_._655.
- NAD + Glycine + Tetrahydrofolate ⇌ NADH + CO2 + NH3 + 5-10-Methylenetetrahydrofolate in the cytosol. glycine synthase (EC 1.4.4.2, 1.8.1.4, 2.1.2.10), encoded by 1590_._547_._peg_._2208.
- H+ + Hydroxypyruvate ⇌ CO2 + Glycolaldehyde in the cytosol. hydroxypyruvate carboxy-lyase (glycolaldehyde-forming) (EC 4.1.1.40), encoded by 1590_._547_._peg_._1405.

Genes: 1590_._547_._peg_._2337, 1590_._547_._peg_._995, 1590_._547_._peg_._996, 1590_._547_._peg_._733, 1590_._547_._peg_._2208, 1590_._547_._peg_._655, 1590_._547_._peg_._1405